Other Amino Acid Metabolism in an organism or community that the file does not name
Subsystem of SRR9206474.asm1 (Gibbons-Lab/2021_microbiome_course_data), a genome-scale metabolic model of an organism or community that the file does not name. It holds 3 reactions and 2 genes.
The model file names no subsystems; reactions are grouped by the subsystem or pathway that their identifiers have in BiGG, VMH, KEGG or MetaCyc, so a group may be only a fragment of its pathway.

- Acetamide + H2O -> Acetate + Ammonium in the cytosol. Amidase (EC 3.5.1.4), encoded by k141_2078_7. Rhea 45048, 45049; KEGG R00321; MetaNetX MNXR95815.
- Choline + NAD+ -> Betaine aldehyde + H+ + NADH in the cytosol. Choline dehydrogenase (EC 1.1.1.1), encoded by k141_519_3. Rhea 33051, 33052; KEGG R08557; MetaNetX MNXR96697.
- H+ + Ammonium hydroxide <-> H2O + Ammonium in the cytosol. NH4OH dissociation, no gene assigned. MetaNetX MNXR101949.

Genes: k141_2078_7, k141_519_3